L-isoleucine biosynthesis III in Bacteroides caecimuris
Subsystem of I48 (AGStecher/OMM12-Resource), a genome-scale metabolic model of Bacteroides caecimuris. It holds 15 reactions and 3 genes.

reaction | equation | compartment | EC | gene rule | PMID
L-Leucine:2-oxoglutarate aminotransferase | 2-Oxoglutarate + L-Leucine <=> L-Glutamate + 4MOP | cytosol | 2.6.1.42 | QQR18763_1 | -
L-Valine:2-oxoglutarate aminotransferase | 2-Oxoglutarate + L-Valine <=> L-Glutamate + 3-Methyl-2-oxobutanoate | cytosol | 2.6.1.42 | QQR18763_1 | -
L-Isoleucine:2-oxoglutarate aminotransferase | 2-Oxoglutarate + L-Isoleucine <=> L-Glutamate + 3MOP | cytosol | 2.6.1.42 | QQR18763_1 | -
2,3-Dihydroxy-3-methylbutanoate hydro-lyase | 2,3-Dihydroxy-isovalerate => H2O + 3-Methyl-2-oxobutanoate | cytosol | 4.2.1.9 | QQR16635_1 | -
(R)-2,3-Dihydroxy-3-methylbutanoate hydro-lyase | (2R)-2,3-dihydroxy-3-methylbutanoate => H2O + 3-Methyl-2-oxobutanoate | cytosol | 4.2.1.9 | QQR16635_1 | -
pyruvate:pyruvate acetaldehydetransferase (decarboxylating) | 2 Pyruvate + H+ => CO2 + ALCTT | cytosol | 2.2.1.6, 4.1.3.18 | QQR16636_1 | -
2-Acetolactate pyruvate-lyase (carboxylating) | ALCTT + TPP <=> Pyruvate + 2-Hydroxyethyl-ThPP | cytosol | 2.2.1.6, 4.1.3.18 | QQR16636_1 | -
pyruvate:thiamin diphosphate acetaldehydetransferase (decarboxylating) | Pyruvate + H+ + TPP => CO2 + 2-Hydroxyethyl-ThPP | cytosol | 2.2.1.6, 4.1.3.18 | QQR16636_1 | -
(S)-2-Aceto-2-hydroxybutanoate pyruvate-lyase (carboxylating) | 2-Hydroxyethyl-ThPP + 2-Oxobutyrate <=> TPP + 2-Aceto-2-hydroxybutanoate | cytosol | 2.2.1.6, 4.1.3.18 | QQR16636_1 | -
(S)-2-Acetolactate pyruvate-lyase (carboxylating) | TPP + (2S)-2-hydroxy-2-methyl-3-oxobutanoate <=> Pyruvate + 2-Hydroxyethyl-ThPP | cytosol | 2.2.1.6, 4.1.3.18 | QQR16636_1 | -
pyruvate:2-oxobutanoate acetaldehydetransferase (decarboxylating) | Pyruvate + H+ + 2-Oxobutyrate => CO2 + 2-Aceto-2-hydroxybutanoate | cytosol | 2.2.1.6, 4.1.3.18 | QQR16636_1 | -
ketol-acid reductoisomerase (2-Acetolactate) | H+ + NADPH + 2-Aceto-2-hydroxybutanoate <=> NADP + 2,3-Dihydroxy-3-methylvalerate | cytosol | 1.1.1.383 | - | -
(R)-2,3-Dihydroxy-3-methylpentanoate hydro-lyase | 2,3-Dihydroxy-3-methylvalerate => H2O + 3MOP | cytosol | 4.2.1.9 | QQR16635_1 | -
dihydroxy-acid dehydratase (2,3-dihydroxy-3-methylpentanoate) | 2,3-Dihydroxy-3-methylvalerate => H2O + (R)-2-Oxo-3-methylpentanoate | cytosol | 4.2.1.9 | QQR16635_1 | -
pyruvate:pyruvate acetaldehydetransferase (decarboxylating) | 2 Pyruvate + H+ => CO2 + (2S)-2-hydroxy-2-methyl-3-oxobutanoate | cytosol | 2.2.1.6, 4.1.3.18 | QQR16636_1 | -

Genes: QQR16636_1, QQR18763_1, QQR16635_1